Odoribacter_splanchnicus_1651_6_DSM_20712 (TobyL98/RP2_gutFBA): genome-scale metabolic model of Odoribacter splanchnicus
File Odoribacter_splanchnicus_1651_6_DSM_20712.mat in the GitHub repository TobyL98/RP2_gutFBA.
Stefania Magnusdottir, Almut Heinken, Laura Kutt, Dmitry Ravcheev, Eugen Bauer, Ines Thiele

The model has 1131 reactions, 1031 metabolites and 688 genes. Metabolites by compartment: cytosol 945, extracellular space 86.

Subsystems (reactions, genes):
- Glycerophospholipid metabolism: 137, 18
- Fatty acid synthesis: 106, 12
- Exchange/demand reaction: 98, 100
- Transport, extracellular: 93, 54
- Nucleotide interconversion: 66, 32
- Cell wall biosynthesis: 40, 19
- Lipopolysaccharide biosynthesis: 30, 17
- Vitamin B12 metabolism: 28, 16
- Folate metabolism: 28, 23
- Valine, leucine, and isoleucine metabolism: 27, 16
- Pyrimidine synthesis: 25, 15
- Glycolysis/gluconeogenesis: 21, 25
- Arginine and Proline Metabolism: 20, 26
- Peptide metabolism: 18, 5
- Ubiquinone and other terpenoid-quinone biosynthesis: 18, 7
- Glycine, serine, alanine and threonine metabolism: 18, 22
- NAD metabolism: 15, 13
- Histidine metabolism: 15, 11
- Starch and sucrose metabolism: 15, 7
- Pentose phosphate pathway: 15, 15
- Butanoate metabolism: 14, 10
- Pyruvate metabolism: 13, 15
- Fatty acid oxidation: 13, 13
- Vitamin B2 metabolism: 13, 13
- Terpenoid backbone biosynthesis: 13, 7
- Citric acid cycle: 13, 12
- Lysine metabolism: 11, 9
- Aminosugar metabolism: 11, 21
- CoA synthesis: 11, 10
- Purine synthesis: 11, 10
- Phenylalanine metabolism: 11, 11
- Glutamate metabolism: 10, 11
- Tryptophan metabolism: 10, 9
- Methionine and cysteine metabolism: 10, 8
- Energy metabolism: 10, 21
- Purine catabolism: 9, 8
- Alanine and aspartate metabolism: 9, 14
- Pyrimidine catabolism: 9, 6
- Vitamin B6 metabolism: 8, 8
- Thiamine metabolism: 8, 10
- Fructose and mannose metabolism: 8, 8
- Pentose and glucuronate interconversions: 6, 12
- Propanoate metabolism: 6, 12
- Biotin metabolism: 6, 6
- Urea cycle: 5, 4
- Galactose metabolism: 5, 10
- Glyoxylate and dicarboxylate metabolism: 5, 3
- Tyrosine metabolism: 4, 4
- Nucleotide sugar metabolism: 3, 9
- Nucleotide salvage pathway: 3, 2
- Inositol phosphate metabolism: 3, 1
- Sulfur metabolism: 3, 4
- Aminobenzoate degradation: 2, 4
- Glutathione metabolism: 2, 5
- Plant polysaccharide degradation: 2, 5
- Cholesterol metabolism: 2, 1
- Unassigned: 2, 4
- Others: 2, 3
- ROS detoxification: 2, 5
- Phosphonate and phosphinate metabolism: 1, 2
- beta-Alanine metabolism: 1, 1
- Benzoate degradation: 1, 1
- Methane metabolism: 1, 3
- tRNA Charging: 1, 1
- Tetrahydrobiopterin metabolism: 1, 1
- Miscellaneous: 1, 0
- Aminophosphonate Metabolism: 1, 1
- Oxidative phosphorylation: 1, 1
- Reactions with no subsystem: 1, 0

Biomass reaction biomass345: 0.0030965 Nicotinamide adenine dinucleotide phosphate + 35.5403 Water + 0.21909 L-glutamate(1-) + 0.0030965 acyl carrier protein + 0.0030965 Coenzyme A + 0.0030965 Nicotinamide adenine dinucleotide + 40.1102 ATP + 0.13541 GTP + 0.0030965 Thiamine diphosphate + 0.21909 L-glutamine + 0.016021 dTTP + 0.084104 CTP + 0.016021 dATP + 0.016021 dCTP + 0.016021 dGTP + 0.0030965 Adenosylcobalamin + 0.20083 L-aspartate(1-) + 0.42793 L-alanine + 0.0030965 Putrescine + 0.0030965 10-Formyltetrahydrofolate + 0.0030965 5,6,7,8-Tetrahydrofolate + 0.50987 Glycine + 0.079264 L-histidine + 0.37539 L-leucine + 0.21107 L-threonine + 0.0030965 S-Adenosyl-L-methionine + 0.0030965 2-Demethylmenaquinone 8 + 0.0030965 Menaquinone 8 + 0.076146 L-cysteine + 0.2467 L-argininium(1+) + 0.20083 L-asparagine + 0.1278 L-methionine + 0.0030965 calcium(2+) + 0.0030965 potassium + 0.010648 Phosphatidylglycerol (dioctadecanoyl, n-C18:0) + 0.010648 cardiolipin (tetraoctadecanoyl, n-C18:0) + 0.010648 Phosphatidylglycerol (14-methyl-hexadecanoyl, anteiso-C17) + 0.010648 cardiolipin (14-methyl-hexadecanoyl, anteiso-C17) + 0.010648 Phosphatidylglycerol (15-methyl-hexadecanoyl, iso-C17) + 0.010648 cardiolipin (15-methyl-hexadecanoyl, iso-C17) + 0.0030965 Co2+ + 0.090832 UTP + 0.0030965 Ubiquinone-8 + 0.0030965 Cu2+ + 0.28544 L-lysinium(1+) + 0.0030965 Fe2+ + 0.0030965 Fe3+ + 0.0030965 Flavin adenine dinucleotide oxidized + 0.0030965 Reduced glutathione + 0.17946 L-serine + 0.15452 L-phenylalanine + 0.18435 L-proline + 0.12068 L-tyrosine + 0.0030965 Protoheme + 0.025011 core oligosaccharide lipid A + 0.2418 L-isoleucine + 0.0030965 5-Methyltetrahydrofolate + 0.0030965 magnesium + 0.0030965 Mn2+ + 0.025011 Undecaprenyl diphosphate + 0.025011 Peptidoglycan polymer (n subunits) + 0.010648 phosphatidylethanolamine (dioctadecanoyl, n-C18:0) + 0.0030965 Pyridoxal 5'-phosphate + 0.010648 Phosphatidylethanolamine (14-methyl-hexadecanoyl, anteiso-C17) + 0.010648 Phosphatidylethanolamine (15-methyl-hexadecanoyl, iso-C17) + 0.0030965 Riboflavin + 0.0030965 sulfate + 0.0030965 Siroheme + 0.0030965 Spermidine + 0.047202 L-tryptophan + 0.35223 L-valine + 0.0030965 Zinc + DNA replication + Protein biosynthesis + 0.0030965 Chloride + RNA transcription => 40 proton + 39.9969 hydrogenphosphate + 0.4846 Diphosphate + 40 ADP + 0.0030965 apoprotein + 0.0030965 Cobinamide + Produced biomass + 0.0030965 5,6-Dimethylbenzimidazole + 0.025011 Peptidoglycan polymer (n-1 subunits)